Urea cycle in Bifidobacterium longum subsp. infantis
Subsystem of Bifidobacterium longum infantis ATCC 15697 (SysBioengLab/iLR578), a genome-scale metabolic model of Bifidobacterium longum subsp. infantis. It holds 4 reactions and 3 genes.

reaction | equation | compartment | EC | gene rule | PMID
N-acetylglutamate synthase | Acetyl-CoA + L-glutamate(1-) → N-acetyl-L-glutamate(2-) + CoA + H+ | cytosol | 2.3.1.1 | Blon_1880 | -
N-acetyl-g-glutamyl-phosphate reductase | 2-acetamido-5-oxopentanoate + NADP+ + phosphate ⇌ N-acetyl-L-gamma-glutamyl phosphate(3-) + H+ + NADPH | cytosol | 1.2.1.38 | Blon_1881 | -
L-Glutamate 5-Semialdehyde Dehydratase (Spontaneous) | L-Glutamate 5-semialdehyde → 1-Pyrroline-5-carboxylate + H2O + H+ | cytosol | - | - | -
ornithine carbamoyltransferase | Carbamoyl phosphate + Ornithine ⇌ L-citrulline + H+ + phosphate | cytosol | 2.1.3.3 | Blon_1877 | -